Pyrimidine metabolism in Clostridium cocleatum DSM 1551
Subsystem of EMBL GEMs Clostridium cocleatum DSM 1551, a genome-scale metabolic model of Clostridium cocleatum DSM 1551. It holds 4 reactions and 3 genes.
The model file names no subsystems; reactions are grouped by the subsystem or pathway that their identifiers have in BiGG, VMH, KEGG or MetaCyc, so a group may be only a fragment of its pathway.

1. DCMP deaminase (DCMPDA), EC 3.5.4.12
   DCMP + H+ + H2O ⇌ DUMP + Ammonium  (cytosol)
   Genes: BMW96_RS07740 [WP_092354172_1]

2. Pyrimidine-nucleoside phosphorylase (cytosine) (PYNP1), EC 2.4.2.2
   Cytosine + Alpha-D-Ribose 1-phosphate → Cytidine + Phosphate  (cytosol)
   Genes: BMW96_RS04290 [WP_092352858_1]

3. ITP:cytidine 5'-phosphotransferase (ITCY), EC 2.7.1.48
   Cytidine + ITP → CMP + H+ + IDP  (cytosol)
   Genes: udk [WP_092353468_1]

4. Uridine kinase (ITP:Uridine) (URIK3), EC 2.7.1.48
   ITP + Uridine → H+ + IDP + UMP  (cytosol)
   Genes: udk [WP_092353468_1]

Genes: BMW96_RS07740, udk, BMW96_RS04290